Vancomycin resistance - Bifidobacterium dentium JCM 1195 = DSM 20436
KEGG pathway bdn01502
Organism: Bifidobacterium dentium JCM 1195 = DSM 20436 (Prokaryotes > Bacteria > Actinomycetota > Bifidobacterium)
Derived from the reference map by orthology, which does not show that the pathway is active here.
Class: Human Diseases > Drug resistance: antimicrobial

[Genes]
BBDE_0270: D-alanine-D-alanine ligase [K01921; EC 6.3.2.4]
BBDE_0648: alanine racemase [K01775; EC 5.1.1.1]
BBDE_1467: UDP-N-acetylmuramoylalanyl-D-glutamyl-2,6-diaminopimelate--D-alanyl-D-alanyl ligase [K01929; EC 6.3.2.10]
BBDE_1466: phospho-N-acetylmuramoyl-pentapeptide-transferase [K01000; EC 2.7.8.13]
BBDE_1463: N-acetylglucosaminyl transferase [K02563; EC 2.4.1.227]
